# Arginine biosynthesis - Exiguobacterium sp. Helios
KEGG pathway exh00220
Organism: Exiguobacterium sp. Helios (Prokaryotes > Bacteria > Bacilli > Exiguobacterium)
Derived from the reference map by orthology, which does not show that the pathway is active here.
Only part of this genome's gene assignments is listed here.
Class: Metabolism > Amino acid metabolism

## Ornithine biosynthesis, glutamate => ornithine (module M00028, complete in this genome)
1) L-Glutamate => N-Acetyl-L-glutamate. Acetyl-CoA + L-Glutamate <=> CoA + N-Acetyl-L-glutamate (R00259, EC 2.3.1.1). Catalysed by glutamate N-acetyltransferase / amino-acid N-acetyltransferase: argJ (HNY42_04350).
2) N-Acetyl-L-glutamate => N-Acetyl-L-glutamate 5-phosphate. ATP + N-Acetyl-L-glutamate <=> ADP + N-Acetyl-L-glutamate 5-phosphate (R02649, EC 2.7.2.8). Catalysed by acetylglutamate kinase: argB (HNY42_04355).
3) N-Acetyl-L-glutamate 5-phosphate => N-Acetyl-L-glutamate 5-semialdehyde. Reaction R03443.
4) N-Acetyl-L-glutamate 5-semialdehyde => N-Acetylornithine. Reaction R02283.
5) N-Acetylornithine <=> L-Ornithine. N-Acetylornithine + L-Glutamate <=> L-Ornithine + N-Acetyl-L-glutamate (R02282, EC 2.3.1.35). Catalysed by glutamate N-acetyltransferase / amino-acid N-acetyltransferase: argJ.

## Ornithine-ammonia cycle (module M00978, partly present)
1) Ammonia => L-Glutamine. ATP + L-Glutamate + Ammonia <=> ADP + Orthophosphate + L-Glutamine (R00253, EC 6.3.1.2). Catalysed by glutamine synthetase: glnA (HNY42_06975).
2) L-Glutamine => Carbamoyl phosphate. 2 ATP + L-Glutamine + HCO3- + H2O <=> 2 ADP + Orthophosphate + L-Glutamate + Carbamoyl phosphate (R00575, EC 6.3.5.5). Catalysed by carbamoyl-phosphate synthase large subunit: carB (HNY42_04370), HNY42_14655.
3) Carbamoyl phosphate => L-Citrulline. Carbamoyl phosphate + L-Ornithine <=> Orthophosphate + L-Citrulline (R01398, EC 2.1.3.3). Catalysed by ornithine carbamoyltransferase: argF (HNY42_04375).
4) L-Citrulline => N-(L-Arginino)succinate. Reaction R01954.
5) N-(L-Arginino)succinate => L-Arginine. N-(L-Arginino)succinate <=> Fumarate + L-Arginine (R01086, EC 4.3.2.1). Catalysed by argininosuccinate lyase: argH (HNY42_03925).
6) L-Arginine => CO2 + Ammonia. Reaction R13308.

## Further reactions
- L-Arginine => L-Ornithine + Urea. L-Arginine + H2O <=> L-Ornithine + Urea (R00551, EC 3.5.3.1). Catalysed by arginase: rocF (HNY42_02210).
- L-Glutamine => Ammonia. L-Glutamine + H2O <=> L-Glutamate + Ammonia (R00256, EC 3.5.1.2, 6.3.5.5). Catalysed by glutaminase: glsA (HNY42_03870); carbamoyl-phosphate synthase large subunit: carB, HNY42_14655; phosphoribosylformylglycinamidine synthase subunit PurQ / glutaminase: purQ (HNY42_03765).
- 2-Oxoglutarate => L-Glutamate. L-Aspartate + 2-Oxoglutarate <=> Oxaloacetate + L-Glutamate (R00355, EC 2.6.1.1). Catalysed by aspartate aminotransferase: HNY42_10660.

## Modules complete in this genome
- Ornithine biosynthesis, glutamate => ornithine (M00028)
